SRR9220773.asm1 (Gibbons-Lab/2021_microbiome_course_data): genome-scale metabolic model of an organism or community that the file does not name
File SRR9220773.asm1.xml.gz in the GitHub repository Gibbons-Lab/2021_microbiome_course_data.
Description: This model was built with CarveMe version 1.5.1

The model has 2093 reactions, 1352 metabolites and 541 genes. Metabolites by compartment: cytosol 884, extracellular space 239, periplasm 229.
The model file names no subsystems; reactions are grouped by the subsystem or pathway that their identifiers have in BiGG, VMH, KEGG or MetaCyc, so a group may be only a fragment of its pathway.

Subsystems (reactions, genes):
- Exchange and demand reactions: 240, 0
- Transport, Inner Membrane: 194, 94
- Transport: 153, 119
- Cofactor and Prosthetic Group Biosynthesis: 99, 74
- Alternate Carbon Metabolism: 95, 67
- Nucleotide Salvage Pathway: 95, 44
- Glycerophospholipid metabolism: 88, 8
- Transport, Outer Membrane Porin: 78, 1
- PHAs Metabolism: 68, 2
- Transport, extracellular: 47, 27
- Reactions with no subsystem: 47, 29
- Cell Envelope Biosynthesis: 46, 24
- Inorganic Ion Transport and Metabolism: 44, 36
- Amino Acid Metabolism: 42, 24
- Arginine and proline metabolism: 30, 20
- Methionine Metabolism: 29, 15
- Purine and Pyrimidine Biosynthesis: 28, 31
- Glycolysis / Gluconeogenesis: 25, 27
- Transport, Outer Membrane: 22, 0
- Murein Recycling: 22, 9
- Fatty Acid Metabolism: 20, 11
- Tyrosine, Tryptophan, and Phenylalanine Metabolism: 20, 24
- Valine, leucine, and isoleucine metabolism: 18, 15
- Cofactor and Prosthetic Group Metabolism: 18, 18
- Threonine and Lysine Metabolism: 16, 21
- Amino acids and related molecules: 14, 10
- Nucleotide Metabolism: 14, 12
- Histidine metabolism: 14, 11
- Pentose phosphate pathway: 14, 13
- Cysteine Metabolism: 13, 12
- Oxidative Phosphorylation: 13, 16
- Folate Metabolism: 13, 11
- Citric Acid Cycle: 12, 14
- ATP-driven transport: 12, 15
- Starch and sucrose metabolism: 12, 10
- Butanoate metabolism: 11, 11
- Pyruvate metabolism: 11, 13
- Purine metabolism: 11, 8
- Glycine and Serine Metabolism: 11, 15
- Alternate Carbon and Nitrogen source, Amines and Polyamines Metabolism: 11, 2
- Xenobiotic tolerance: 10, 1
- Membrane Lipid Metabolism: 9, 4
- Glycine, serine and threonine metabolism: 8, 6
- Lipid Metabolism: 8, 4
- Polyprenyl Metabolism: 8, 3
- Metabolite Repair: 8, 2
- Alternate Carbon, Levulinate Metabolism: 7, 1
- Pentose and glucuronate interconversions: 7, 3
- Fatty acid activation: 7, 6
- Glutamate metabolism: 7, 13
- Fructose and mannose metabolism: 6, 4
- Murein Biosynthesis: 6, 4
- Alanine and Aspartate Metabolism: 6, 11
- Nitrogen metabolism: 6, 4
- Aromatic Compound degradation: 6, 3
- Secondary transporters: 6, 3
- Iron uptake and metabolism: 6, 2
- Aromatic Compounds Degradation, B Ketoadipate pathway: 5, 1
- Transport, ABC system: 5, 10
- Lysine metabolism: 5, 3
- Transport of unknown mechanism: 5, 0
- Thiamine metabolism: 5, 4
- Carbohydrates and related molecules: 5, 4
- Folate biosynthesis: 5, 3
- Valine, leucine and isoleucine degradation: 5, 3
- Redox Metabolism: 4, 5
- Methylglyoxal Metabolism: 4, 7
- Pyrimidine metabolism: 4, 3
- Glyoxylate and dicarboxylate metabolism: 4, 3
- Glyoxylate Metabolism: 4, 3
- Sterol Biosynthesis: 4, 1
- Fatty acid synthesis: 4, 1
- Xylan Metabolism: 4, 2
- Vitamins and Cofactor Biosynthesis: 4, 2
- Central Metabolism: 3, 3
- Amino acid metabolism: Valine, Leucine and Isoleucine biosynthesis: 3, 3
- Riboflavin metabolism: 3, 3
- Lysine biosynthesis: 3, 3
- Purine metabolism (De novo): 3, 4
- Sulfur metabolism: 3, 0
- Nicotinate and nicotinamide metabolism: 3, 2
- Transport, solvent extrusion: 3, 2
- PEP-dependent transporter: 3, 2
- Galactose metabolism: 3, 2
- Inositol phosphate metabolism: 3, 2
- Anaplerotic Reactions: 3, 4
- Nucleotides and nucleic acids: 3, 2
- Cell Wall/Membrane/Envelope Metabolism: 3, 2
- Benzoate degradation: 2, 1
- Selenoamino acid metabolism: 2, 2
- Stickland Reaction: 2, 2
- Other Amino Acid Metabolism: 2, 3
- One carbon pool by folate: 2, 2
- NAD Metabolism: 2, 2
- Fatty Acid Degradation: 2, 6
- Energy Production and Conversion: 2, 1
- Glucan Metabolism: 2, 2
- Terpenoid backbone biosynthesis: 2, 1
- Channel-type facilitator: 2, 1
- Biomass and maintenance functions: 2, 1
- TCA cycle: 2, 3
- Vitamin B6 metabolism: 2, 1
- Inorganic polyphosphates metabolism: 2, 1
- Pantothenate and CoA biosynthesis: 1, 0
- Cofactor and Prosthetic Group Biosynthesis, Thiamine Metabolism: 1, 0
- Aminosugars metabolism: 1, 1
- Alternate Carbon, Butanediol Metabolism: 1, 1
- Nucleotides: 1, 1
- Coenzymes and prosthetic groups: 1, 1
- Amino acid metabolism: Cysteine and Methionine metabolism: 1, 2
- IMP Biosynthesis: 1, 2
- Glycerolipid metabolism: 1, 4
- Phenylalanine, tyrosine and tryptophan biosynthesis: 1, 2
- Cofactor and Prosthetic Group Biosynthesis, Pantothenate and CoA Biosynthesis: 1, 1
- Alanine, aspartate and glutamate metabolism: 1, 1
- Cell Envelope Biosynthesis, Cellulose Metabolism: 1, 1
- Other function: 1, 1
- Carbon metabolism: 1, 0
- Heavy Metal Tolerance: 1, 1
- Membrane bioenergetics: 1, 1
- Alternate Carbon and Nitrogen source, D Amino acids Metabolism: 1, 0
- Pyrimidine catabolism: 1, 2
- Methionine Salvage: 1, 0
- Cholesterol metabolism: 1, 2
- Lysine degradation: 1, 0
- Alternate Carbon, Ascorbate and Aldarate Metabolism: 1, 0
- Glutathione metabolism: 1, 1
- Sulfite metabolism: 1, 0
- Citrate cycle (TCA cycle): 1, 1
- Lipids: 1, 1
- Fatty acid elongation: 1, 1
- L-alpha-aminoadipic acid (L-AAA) biosynthesis: 1, 0
- Laminarine Metabolism: 1, 2
- Mannan Metabolism: 1, 0
- Alternate Carbon: 1, 1
- Cofactor biosynthesis: Folate biosynthesis: 1, 1
- Other: 1, 0
- NO3 transport: 1, 0
- Nitrite metabolism: 1, 1
- Ubiquinone and other terpenoid-quinone biosynthesis: 1, 0
- ORN transport: 1, 1
- Phenylalanine metabolism: 1, 0
- Aromatic Compounds Degradation, Phenylacetyl CoA Catabolom: 1, 0
- Pyruvate metabolism/TCA Reactions: 1, 1
- Calvin cycle/Pentose phosphate pathway: 1, 1
- Propanoate metabolism: 1, 2
- CoA Biosynthesis: 1, 1
- Translation: 1, 2
- Raffinose Metabolism: 1, 1
- Alternate Carbon source: 1, 1
- Carbohydrate Metabolism: 1, 1
- Oxidoreduction of electron transfer metabolites: 1, 1
- Phosphate and sulfur: 1, 0
- Thiamin Biosynthesis: 1, 1
- Tryptophan metabolism: 1, 4
- Aminosugar metabolism: 1, 1
- Peptidoglycan Metabolism: 1, 1

Biomass reaction Biomass reaction: 0.000223 10-Formyltetrahydrofolate + 0.513689 L-Alanine + 0.000223 S-Adenosyl-L-methionine + 0.295792 L-Arginine + 0.241055 L-Asparagine + 0.241055 L-Aspartate + 54.1248 ATP + 0.005205 Calcium + 0.005205 Chloride + 0.000576 Coenzyme A + 0.0001 Co2+ + 0.133508 CTP + 0.000709 Copper + 0.09158 L-Cysteine + 0.026166 DATP + 0.027017 DCTP + 0.027017 DGTP + 0.026166 DTTP + 0.000223 Flavin adenine dinucleotide oxidized + 0.006715 Fe2+ + 0.007808 Iron (Fe3+) + 0.26316 L-Glutamine + 0.26316 L-Glutamate + 0.612638 Glycine + 0.215096 GTP + 48.6015 H2O + 0.094738 L-Histidine + 0.290529 L-Isoleucine + 0.195193 Potassium + 0.450531 L-Leucine + 0.343161 L-Lysine + 0.153686 L-Methionine + 0.008675 Magnesium + 0.000223 5,10-Methylenetetrahydrofolate + 0.000691 Manganese + 0.0001 Menaquinol 8 + 0.001831 Nicotinamide adenine dinucleotide + 0.000447 Nicotinamide adenine dinucleotide phosphate + 0.185265 L-Phenylalanine + 0.221055 L-Proline + 0.000223 Pyridoxal 5'-phosphate + 0.000223 Riboflavin C17H20N4O6 + 0.215792 L-Serine + 0.004338 Sulfate + 0.000223 5,6,7,8-Tetrahydrofolate + 0.000223 Thiamine diphosphate + 0.253687 L-Threonine + 0.056843 L-Tryptophan + 0.137896 L-Tyrosine + 0.1 Undecaprenyl-diphospho-N-acetylmuramoyl-(N-acetylglucosamine)-L-ala-D-glu-meso-2,6-diaminopimeloyl-D-ala-D-ala + 0.144104 UTP + 0.423162 L-Valine + 0.000341 Zinc => 53.95 ADP + 53.95 H+ + 53.9457 Phosphate + 0.773903 Diphosphate